# Cardiolipin Biosynthesis CL(18:2(9Z,12Z)/18:2(9Z,11Z)/16:0/18:2(9Z,12Z)) (SMP0217571)

Organism: Homo sapiens
Category: Metabolite Pathway / Metabolic

## Summary
Cardiolipin (CL) is an important component of the inner mitochondrial membrane where it constitutes about 20% of the total lipid composition. It is essential for the optimal function of numerous enzymes that are involved in mitochondrial energy metabolism (Wikipedia). Cardiolipin biosynthesis occurs mainly in the mitochondria, but there also exists an alternative synthesis route for CDP-diacylglycerol that takes place in the endoplasmic reticulum. This second route may supplement this pathway. All membrane-localized enzymes are coloured dark green in the image. First, dihydroxyacetone phosphate (or glycerone phosphate) from glycolysis is used by the cytosolic enzyme glycerol-3-phosphate dehydrogenase [NAD(+)] to synthesize sn-glycerol 3-phosphate. Second, the mitochondrial outer membrane enzyme glycerol-3-phosphate acyltransferase esterifies an acyl-group to the sn-1 position of sn-glycerol 3-phosphate to form 1-acyl-sn-glycerol 3-phosphate (lysophosphatidic acid or LPA). Third, the enzyme 1-acyl-sn-glycerol-3-phosphate acyltransferase converts LPA into phosphatidic acid (PA or 1,2-diacyl-sn-glycerol 3-phosphate) by esterifying an acyl-group to the sn-2 position of the glycerol backbone. PA is then transferred to the inner mitochondrial membrane to continue cardiolipin synthesis. Fourth, magnesium-dependent phosphatidate cytidylyltransferase catalyzes the conversion of PA into CDP-diacylglycerol. Fifth, CDP-diacylglycerol--glycerol-3-phosphate 3-phosphatidyltransferase synthesizes phosphatidylglycerophosphate (PGP). Sixth, phosphatidylglycerophosphatase and protein-tyrosine phosphatase dephosphorylates PGP to form phosphatidylglycerol (PG). Last, cardiolipin synthase catalyzes the synthesis of cardiolipin by transferring a phosphatidyl group from a second CDP-diacylglycerol to PG. It requires a divalent metal cation cofactor.

## References
PMID 16678169, PMID 21173190, PMID 22409430, PMID 16460752, PMID 24549054, PMID 7772607, PMID 14702039, PMID 17974005